One subsystem of Path2Models BMID000000140966, a genome-scale metabolic model of Chloroflexus aurantiacus (strain ATCC 29366 / DSM 635 / J-10-fl): 5 reactions and 12 genes.
The model assigns no subsystems; reactions are grouped by the KEGG pathway of their KEGG reaction, so a group may be only a fragment of its pathway. Arrows are two-way because the pipeline did not curate directions.

1. Homogentisate:oxygen 1,2-oxidoreductase (decyclizing), EC 1.13.11.5
   H(+) + 4-maleylacetoacetate ⇌ homogentisate + dioxygen  (intracellular)
   Genes: Caur_2513 or MetaCyc_GIXU_2552_MONOMER

2. R05404, EC 1.13.11.2
   H(+) + 2-Hydroxy-6-oxoocta-2,4,7-trienoate ⇌ dioxygen + 3-Vinylcatechol  (intracellular)
   Genes: Caur_1348

3. 4-fumarylacetoacetate fumarylhydrolase, EC 3.7.1.2
   H2O + 4-fumarylacetoacetate(2-) ⇌ H(+) + acetoacetate + fumarate(2-)  (intracellular)
   Genes: Caur_2512 or MetaCyc_GIXU_927_MONOMER or MetaCyc_GIXU_2551_MONOMER

4. 2-phenylacetamide amidohydrolase, EC 3.5.1.4
   H(+) + H2O + 2-phenylacetamide ⇌ H(+) + NH4(+) + phenylacetate  (intracellular)
   Genes: Caur_0592 or Caur_1600

5. R05551, EC 3.5.1.4, 3.5.1.49
   H2O + acrylamide ⇌ acrylate + NH4(+)  (intracellular)
   Genes: Caur_0592 or Caur_1600 or MetaCyc_GIXU_600_MONOMER or MetaCyc_GIXU_1621_MONOMER or MetaCyc_GIXU_1397_MONOMER or MetaCyc_GIXU_1736_MONOMER

Subsystem: Styrene degradation